AGORA 1.03 Parvimonas micra ATCC 33270: Vitamin B6 metabolism
Organism: Parvimonas micra ATCC 33270
6 reactions and 3 genes.

reaction | equation | compartment | EC | gene rule | PMID
4-hydroxythreonine-4-phosphate dehydrogenase | 2-Amino-3-oxo-4-phosphonooxybutyrate + H+ -> 3-Amino-2-oxopropyl phosphate + CO2 | cytosol | - | - | -
Erythrose 4-phosphate dehydrogenase | D-Erythrose 4-phosphate + H2O + NAD+ <-> 4-Phospho-D-erythronate + 2 H+ + NADH | cytosol | 1.2.1.72 | 411465.1.peg.1412 | -
Pyridoxine biosynthesis glutamine amidotransferase | Glyceraldehyde 3-phosphate + L-glutamine + D-ribulose 5-phosphate(2-) -> L-glutamate(1-) + 3 H2O + H+ + phosphate + Pyridoxal 5-phosphate | cytosol | - | 411465.1.peg.1090 | -
Pyridoxamine Kinase | ATP + Pyridoxamine -> ADP + H+ + Pyridoxamine 5-phosphate | cytosol | 2.7.1.35 | 411465.1.peg.170 | -
Pyridoxal Kinase | ATP + Pyridoxal -> ADP + H+ + Pyridoxal 5-phosphate | cytosol | 2.7.1.35 | 411465.1.peg.170 | -
Pyridoxine Kinase | ATP + Pyridoxine -> ADP + H+ + Pyridoxine 5-phosphate | cytosol | 2.7.1.35 | 411465.1.peg.170 | -

Genes: 411465.1.peg.1412, 411465.1.peg.1090, 411465.1.peg.170